Glutathione metabolism in Moraxella catarrhalis BBH18
Subsystem of 1236608.7 (emmamglass/PATHGENN), a genome-scale metabolic model of Moraxella catarrhalis BBH18. It holds 12 reactions and 13 genes.
The model file names no subsystems; reactions are grouped by the subsystem or pathway that their identifiers have in BiGG, VMH, KEGG or MetaCyc, so a group may be only a fragment of its pathway.
Identifiers like mct:MCR_0327 are KEGG genes, often of other species, which seem to stand in for this genome's matching genes.

reaction | equation | compartment | EC | gene rule | PMID
Isocitrate Dehydrogenase (Nadp+) | NADP + Isocitrate => NADPH + CO2 + 2-Oxoglutarate | cytosol | 1.1.1.42 | mct:MCR_0327 | -
S-adenosylmethioninamine:cadaverine 3-aminopropyltransferase | Cadaverine + S-Adenosylmethioninamine <=> Aminopropylcadaverine + H+ + 5-Methylthioadenosine | cytosol | 2.5.1.16 | ppun:PP4_30960 | -
(5-Glutamyl)-peptide:amino-acid 5-glutamyltransferase | R-S-Glutathione + H2O <=> R-S-Cysteinylglycine + L-Glutamate | cytosol | 2.3.2.2 | ngk:NGK_0941 or nmw:NMAA_0824 or nmd:NMBG2136_1006 | -
Glutathione Gamma-Glutamylaminopeptidase | H2O + GSH <=> L-Glutamate + Cys-Gly | cytosol | 2.3.2.2, 3.4.19.13 | ngk:NGK_0941 or nmw:NMAA_0824 or nmd:NMBG2136_1006 | -
Gamma-Glutamylcysteine Synthetase | ATP + L-Glutamate + L-Cysteine => ADP + Phosphate + H+ + gamma-Glutamylcysteine | cytosol | 6.3.2.2 | mct:MCR_0036 | -
Glutathione Synthase | gamma-Glutamylcysteine + ATP + Glycine => ADP + Phosphate + GSH + H+ | cytosol | 6.3.2.3 | mct:MCR_0279 | -
Glutathione:L-Amino-Acid 5-Glutamyltransferase | L-Amino acid + GSH <=> (5-L-Glutamyl)-L-amino acid + Cys-Gly | cytosol | 2.3.2.2 | ngk:NGK_0941 or nmw:NMAA_0824 or nmd:NMBG2136_1006 | -
L-cysteinylglycine dipeptidase | Cys-Gly + H2O <=> Glycine + L-Cysteine | cytosol | 3.4.11.1, 3.4.11.2, 3.4.11.23 | mct:MCR_1817 or mct:MCR_1376 or mct:MCR_0206 | -
Cytosol Aminopeptidase | R-S-Cysteinylglycine + H2O <=> R-S-Alanine + Glycine | cytosol | 3.4.11.1, 3.4.11.2, 3.4.11.23 | mct:MCR_1817 or mct:MCR_1376 or mct:MCR_0206 | -
gamma-L-Glutamyl-L-cysteinyl-glycine:spermidine ligase (ADP-forming) | ATP + GSH + Spermidine => Glutathionylspermidine + ADP + Phosphate + H+ | cytosol | 6.3.1.8, 6.3.1.9 | phau:PH4a_10915 | -
gamma-L-Glutamyl-L-cysteinyl-glycine:spermidine amidase | H2O + Glutathionylspermidine <=> GSH + Spermidine | cytosol | 3.5.1.-, 3.5.1.78 | phau:PH4a_10915 | -
Glutathione Reductase (Nadph) | Oxidized glutathione + NADPH + H+ <=> NADP + 2 GSH | cytosol | 1.6.4.2, 1.8.1.7 | llm:llmg_2331 or mct:MCR_0260 | -

Genes: mct:MCR_0327, mct:MCR_1817, mct:MCR_1376, mct:MCR_0206, ppun:PP4_30960, ngk:NGK_0941, nmw:NMAA_0824, nmd:NMBG2136_1006, phau:PH4a_10915, llm:llmg_2331, mct:MCR_0260, mct:MCR_0279, mct:MCR_0036